One subsystem of kegg_model (ArnaudBelcour/kegg2bipartitegraph), a genome-scale metabolic model of an organism or community that the file does not name: 10 reactions and 8 genes.

1. alpha-D-sedoheptulopyranose-7-phosphate phosphate-lyase (cyclizing, 2-epi-5-epi-valiolone-forming)
   alpha-D-Sedoheptulopyranose 7-phosphate -> 2-epi-5-epi-Valiolone + Orthophosphate  (cytosol)
   Genes: K19969

2. ATP:2-epi-5-epi-valiolone 7-phosphotransferase
   ATP + 2-epi-5-epi-Valiolone -> ADP + 2-epi-5-epi-Valiolone 7-phosphate  (cytosol)
   Genes: K19979

3. 2-epi-5-epi-valiolone-7-phosphate 2-epimerase
   2-epi-5-epi-Valiolone 7-phosphate -> 5-epi-Valiolone 7-phosphate  (cytosol)
   Genes: K19974

4. R11243
   5-epi-Valiolone 7-phosphate + NADH + H+ -> 5-epi-Valiolol 7-phosphate + NAD+  (cytosol)
   Genes: K20424

5. R11244
   5-epi-Valiolol 7-phosphate -> 1-epi-Valienol 7-phosphate  (cytosol)
   Genes: K20425

6. R11245
   1-epi-Valienol 7-phosphate -> 1,7-Diphospho-1-epi-valienol  (cytosol)
   Genes: K20426

7. R11246
   1,7-Diphospho-1-epi-valienol + Nucleoside triphosphate -> NDP-1-epi-valienol 7-phosphate + Diphosphate  (cytosol)
   Genes: K20427

8. R11247
   NDP-1-epi-valienol 7-phosphate + dTDP-4-amino-4,6-dideoxy-D-glucose -> dTDP-acarviose-7-phosphate  (cytosol)
   Genes: K20430

9. R11248
   dTDP-acarviose-7-phosphate -> Acarbose 7IV-phosphate  (cytosol)

10. R11305
   Acarbose 7IV-phosphate -> Acarbose  (cytosol)

Subsystem: Acarbose biosynthesis, sedoheptulopyranose-7P => acarbose